Lreu_LR10 (Lactobacillus_reuteri_MM41A_GEM): Citric Acid Cycle
Organism: Limosilactobacillus reuteri
9 reactions and 23 genes.
The model file names no subsystems; reactions are grouped by the subsystem or pathway that their identifiers have in BiGG, VMH, KEGG or MetaCyc, so a group may be only a fragment of its pathway.

- Citrate → Acetate + Oxaloacetate in the cytosol. Citrate lyase (EC 4.1.3.6), encoded by (b0614_missing and DKZ22_06420 and b0617_missing and DKZ22_06415) or (DKZ22_06425 and DKZ22_06405 and DKZ22_06410 and DKZ22_06415 and DKZ22_06420 and lp_1114_missing).
- L-Malate + NAD+ ⇌ H+ + NADH + Oxaloacetate in the cytosol. malate dehydrogenase (EC 1.1.1.299, 1.1.1.37), encoded by DKZ22_00485.
- Isocitrate + NADP+ ⇌ 2-Oxoglutarate + CO2 + NADPH in the cytosol. isocitrate dehydrogenase (NADP) (EC 1.1.1.42), encoded by DKZ22_01260.
- 2-Oxoglutarate + CoA + NAD+ → CO2 + NADH + Succinyl-CoA in the cytosol. 2-Oxogluterate dehydrogenase (EC 1.2.1.52, 1.2.4.2, 1.8.1.4, 2.3.1.61), encoded by DKZ22_01405 and b0727_missing and b0726_missing.
- Fumarate + Menaquinol 7 → Menaquinone 7 + Succinate in the cytosol. fumarate reductase (EC 1.3.5.1), encoded by DKZ22_06380 and DKZ22_09475 and DKZ22_04375 and DKZ22_09470.
- FAD + Succinate ⇌ FADH2 + Fumarate in the cytosol. Succinate dehydrogenase (EC 1.3.5.1), encoded by DKZ22_09470.
- Fumarate + Menaquinol 8 → Menaquinone 8 + Succinate in the cytosol. Fumarate reductase, encoded by b4153_missing and b4152_missing and b4151_missing and DKZ22_06380.
- 2-Demethylmenaquinol 8 + Fumarate → 2-Demethylmenaquinone 8 + Succinate in the cytosol. Fumarate reductase (EC 1.3.99.1), encoded by b4153_missing and b4152_missing and b4151_missing and DKZ22_06380.
- Fumarate + H2O ⇌ L-Malate in the cytosol. Fumarase (EC 4.2.1.2), encoded by b4122_missing or b1612_missing or DKZ22_06375.

Genes: DKZ22_01405, b0727_missing, b0726_missing, b0614_missing, DKZ22_06420, b0617_missing, DKZ22_06415, DKZ22_06425, DKZ22_06405, DKZ22_06410, lp_1114_missing, DKZ22_06380, DKZ22_09475, DKZ22_04375, DKZ22_09470, b4153_missing, b4152_missing, b4151_missing, b4122_missing, b1612_missing, DKZ22_06375, DKZ22_01260, DKZ22_00485